AGORA 1.03 Catenibacterium mitsuokai DSM 15897: Pyruvate metabolism
Organism: Catenibacterium mitsuokai DSM 15897
16 reactions and 20 genes.

reaction | equation | compartment | EC | gene rule | PMID
aldehyde dehydrogenase (aminoacetaldehyde, nad[c]) | Aminoacetaldehyde + Water + Nicotinamide adenine dinucleotide <=> Glycine + 2 proton + Nicotinamide adenine dinucleotide - reduced | cytosol | - | 451640.5.peg.178 | -
acetaldehyde dehydrogenase (acetylating) | acetaldehyde + Coenzyme A + Nicotinamide adenine dinucleotide <=> Acetyl-CoA + proton + Nicotinamide adenine dinucleotide - reduced | cytosol | 1.2.1.10 | 451640.5.peg.1136 or 451640.5.peg.215 | -
Acetyl-CoA:carbon-dioxide ligase (ADP-forming) | Acetyl-CoA + Carboxybiotin-carboxyl-carrier protein => Holocarboxylase (biotin covalent bound to Lys residue of apoC) + Malonyl-CoA | cytosol | - | 451640.5.peg.11 and 451640.5.peg.12 | -
Pyruvate-flavodoxin oxidoreductase (EC 1.2.7.-) | Acetyl-CoA + carbon dioxide + Reduced ferredoxin <=> Coenzyme A + Oxidized ferredoxin + proton + pyruvate | cytosol | - | 451640.5.peg.1619 | -
D-Lactate Dehydrogenase | (R)-lactate + Nicotinamide adenine dinucleotide <=> proton + Nicotinamide adenine dinucleotide - reduced + pyruvate | cytosol | 1.1.1.28 | - | -
L-Lactate dehydrogenase, reversible | 2 Ferricytochrome c + (S)-lactate <=> 2 Ferrocytochrome C + 2 proton + pyruvate | cytosol | - | 451640.5.peg.2261 and 451640.5.peg.872 | -
pyruvate formate lyase | Coenzyme A + pyruvate => Acetyl-CoA + Formate | cytosol | 2.3.1.54 | (451640.5.peg.122 and 451640.5.peg.123 and 451640.5.peg.1521 and 451640.5.peg.2234 and 451640.5.peg.2235) or 451640.5.peg.74 | -
phosphotransacetylase | Acetyl-CoA + hydrogenphosphate <=> Acetyl phosphate + Coenzyme A | cytosol | 2.3.1.8 | - | -
acetate kinase | acetate + ATP <=> Acetyl phosphate + ADP | cytosol | 2.7.2.1, 2.7.2.15 | 451640.5.peg.2028 or 451640.5.peg.417 | -
acylphosphatase (2) | Acetyl phosphate + Water => acetate + proton + hydrogenphosphate | cytosol | 3.6.1.7 | 451640.5.peg.1053 | -
alcohol dehydrogenase (glycerol) | D-Glyceraldehyde + proton + Nicotinamide adenine dinucleotide - reduced <=> Glycerol + Nicotinamide adenine dinucleotide | cytosol | 1.1.1.21, 1.1.1.72 | 451640.5.peg.1136 or 451640.5.peg.215 | -
L-Lactate dehydrogenase (ubiquinone) | (S)-lactate + Ubiquinone-8 => pyruvate + Ubiquinol-8 | cytosol | 1.1.2.3 | 451640.5.peg.2261 and 451640.5.peg.872 | -
L-Lactate dehydrogenase (menaquinone) | (S)-lactate + Menaquinone 8 => Menaquinol 8 + pyruvate | cytosol | 1.1.2.3 | 451640.5.peg.2261 and 451640.5.peg.872 | -
Malic Enzyme (NADP) | (S)-malate(2-) + Nicotinamide adenine dinucleotide phosphate => carbon dioxide + Nicotinamide adenine dinucleotide phosphate - reduced + pyruvate | cytosol | 1.1.1.40 | 451640.5.peg.743 | -
Hydroxyacylglutathione Hydrolase | Water + (R)-S-lactoylglutathionate(1-) => Reduced glutathione + proton + (R)-lactate | cytosol | 3.1.2.6 | 451640.5.peg.1814 | -
Lactoylglutathione Lyase | Reduced glutathione + methylglyoxal => (R)-S-lactoylglutathionate(1-) | cytosol | 4.4.1.5 | 451640.5.peg.2236 | -

Genes: 451640.5.peg.178, 451640.5.peg.1136, 451640.5.peg.215, 451640.5.peg.11, 451640.5.peg.12, 451640.5.peg.2028, 451640.5.peg.417, 451640.5.peg.1053, 451640.5.peg.1814, 451640.5.peg.2236, 451640.5.peg.2261, 451640.5.peg.872, 451640.5.peg.743, 451640.5.peg.122, 451640.5.peg.123, 451640.5.peg.1521, 451640.5.peg.2234, 451640.5.peg.2235, 451640.5.peg.74, 451640.5.peg.1619